2-Oxocarboxylic acid metabolism - Actinomadura citrea
KEGG pathway acir01210
Organism: Actinomadura citrea (Prokaryotes > Bacteria > Actinomycetota > Actinomadura)
The steps and any description are KEGG's general ones. This genome's genes are matched to them by orthology.
Class: Pathway map

Valine/isoleucine biosynthesis, pyruvate => valine / 2-oxobutanoate => isoleucine (module M00019, complete in this genome)
1. Pyruvate => (S)-2-Acetolactate. (S)-2-Acetolactate + CO2 <=> 2 Pyruvate (R00226, EC 2.2.1.6). Catalysed by acetolactate synthase I/II/III large subunit: OG979_07400, OG979_28005, OG979_35870; acetolactate synthase I/III small subunit: ilvN (OG979_07395).
2. (S)-2-Acetolactate <=> 3-Hydroxy-3-methyl-2-oxobutanoic acid (R05071, EC 1.1.1.86). Catalysed by ketol-acid reductoisomerase: ilvC (OG979_07390).
3. 3-Hydroxy-3-methyl-2-oxobutanoic acid => (R)-2,3-Dihydroxy-3-methylbutanoate. (R)-2,3-Dihydroxy-3-methylbutanoate + NADP+ <=> 3-Hydroxy-3-methyl-2-oxobutanoic acid + NADPH + H+ (R04440, EC 1.1.1.86). Catalysed by ketol-acid reductoisomerase: ilvC.
- Alternative to steps 2-3: (S)-2-Acetolactate => (R)-2,3-Dihydroxy-3-methylbutanoate. (R)-2,3-Dihydroxy-3-methylbutanoate + NADP+ <=> (S)-2-Acetolactate + NADPH + H+ (R04439, EC 1.1.1.86). Catalysed by ketol-acid reductoisomerase: ilvC.
4. (R)-2,3-Dihydroxy-3-methylbutanoate => 3-Methyl-2-oxobutanoic acid. (R)-2,3-Dihydroxy-3-methylbutanoate <=> 3-Methyl-2-oxobutanoic acid + H2O (R04441, EC 4.2.1.9). Catalysed by dihydroxy-acid dehydratase: ilvD (OG979_28170).
5. 3-Methyl-2-oxobutanoic acid <=> L-Valine. L-Valine + 2-Oxoglutarate <=> 3-Methyl-2-oxobutanoic acid + L-Glutamate (R01214, EC 2.6.1.42). Catalysed by branched-chain amino acid aminotransferase: OG979_07340, OG979_34330.
6. New starting compound: 2-Oxobutanoate => (S)-2-Aceto-2-hydroxybutanoate. Pyruvate + 2-Oxobutanoate <=> (S)-2-Aceto-2-hydroxybutanoate + CO2 (R08648, EC 2.2.1.6). Catalysed by acetolactate synthase I/II/III large subunit: OG979_07400, OG979_28005, OG979_35870; acetolactate synthase I/III small subunit: ilvN.
7. (S)-2-Aceto-2-hydroxybutanoate <=> (R)-3-Hydroxy-3-methyl-2-oxopentanoate (R05069, EC 1.1.1.86). Catalysed by ketol-acid reductoisomerase: ilvC.
8. (R)-3-Hydroxy-3-methyl-2-oxopentanoate => (R)-2,3-Dihydroxy-3-methylpentanoate. (R)-2,3-Dihydroxy-3-methylpentanoate + NADP+ <=> (R)-3-Hydroxy-3-methyl-2-oxopentanoate + NADPH + H+ (R05068, EC 1.1.1.86). Catalysed by ketol-acid reductoisomerase: ilvC.
9. (R)-2,3-Dihydroxy-3-methylpentanoate => (S)-3-Methyl-2-oxopentanoic acid. (R)-2,3-Dihydroxy-3-methylpentanoate <=> (S)-3-Methyl-2-oxopentanoic acid + H2O (R05070, EC 4.2.1.9). Catalysed by dihydroxy-acid dehydratase: ilvD.
10. (S)-3-Methyl-2-oxopentanoic acid <=> L-Isoleucine. L-Isoleucine + 2-Oxoglutarate <=> (S)-3-Methyl-2-oxopentanoic acid + L-Glutamate (R02199, EC 2.6.1.42). Catalysed by branched-chain amino acid aminotransferase: OG979_07340, OG979_34330.

Citrate cycle, first carbon oxidation, oxaloacetate => 2-oxoglutarate (module M00010, complete in this genome)
1. Oxaloacetate + Acetyl-CoA => Citrate. Citrate + CoA <=> Acetyl-CoA + H2O + Oxaloacetate (R00351, EC 2.3.3.1, 2.3.3.3). Catalysed by citrate synthase: OG979_00245, OG979_12395, OG979_31850; citrate (Re)-synthase: OG979_31845.
2. Citrate => Isocitrate. Citrate <=> cis-Aconitate + H2O (R01325, EC 4.2.1.3). Catalysed by aconitate hydratase A / 2-methylisocitrate dehydratase: OG979_31100. Then: Isocitrate <=> cis-Aconitate + H2O (R01900, EC 4.2.1.3). Catalysed by aconitate hydratase A / 2-methylisocitrate dehydratase: OG979_31100. Alternatively: Citrate <=> Isocitrate (R01324, EC 4.2.1.3). Catalysed by aconitate hydratase A / 2-methylisocitrate dehydratase: OG979_31100.
3. Isocitrate => 2-Oxoglutarate. Isocitrate + NADP+ <=> Oxalosuccinate + NADPH + H+ (R01899, EC 1.1.1.42). Catalysed by isocitrate dehydrogenase: OG979_23435. Then: Oxalosuccinate <=> 2-Oxoglutarate + CO2 (R00268, EC 1.1.1.42). Catalysed by isocitrate dehydrogenase: OG979_23435. Alternatively: Isocitrate + NADP+ <=> 2-Oxoglutarate + CO2 + NADPH + H+ (R00267, EC 1.1.1.42). Catalysed by isocitrate dehydrogenase: OG979_23435.

Ornithine biosynthesis, glutamate => ornithine (module M00028, complete in this genome)
1. L-Glutamate => N-Acetyl-L-glutamate. Acetyl-CoA + L-Glutamate <=> CoA + N-Acetyl-L-glutamate (R00259, EC 2.3.1.1). Catalysed by amino-acid N-acetyltransferase: OG979_21575; glutamate N-acetyltransferase / amino-acid N-acetyltransferase: argJ (OG979_41585).
2. N-Acetyl-L-glutamate => N-Acetyl-L-glutamate 5-phosphate. ATP + N-Acetyl-L-glutamate <=> ADP + N-Acetyl-L-glutamate 5-phosphate (R02649, EC 2.7.2.8). Catalysed by acetylglutamate kinase: argB (OG979_41580).
3. N-Acetyl-L-glutamate 5-phosphate => N-Acetyl-L-glutamate 5-semialdehyde. N-Acetyl-L-glutamate 5-semialdehyde + Orthophosphate + NADP+ <=> N-Acetyl-L-glutamate 5-phosphate + NADPH + H+ (R03443, EC 1.2.1.38). Catalysed by N-acetyl-gamma-glutamyl-phosphate reductase: argC (OG979_41590).
4. N-Acetyl-L-glutamate 5-semialdehyde => N-Acetylornithine. N-Acetylornithine + 2-Oxoglutarate <=> N-Acetyl-L-glutamate 5-semialdehyde + L-Glutamate (R02283, EC 2.6.1.11). Catalysed by acetylornithine/N-succinyldiaminopimelate aminotransferase: OG979_41575.
5. N-Acetylornithine => L-Ornithine. N-Acetylornithine + L-Glutamate <=> L-Ornithine + N-Acetyl-L-glutamate (R02282, EC 2.3.1.35). Catalysed by glutamate N-acetyltransferase / amino-acid N-acetyltransferase: argJ.

Leucine biosynthesis, 2-oxoisovalerate => 2-oxoisocaproate (module M00432, complete in this genome)
1. 3-Methyl-2-oxobutanoic acid + Acetyl-CoA => alpha-Isopropylmalate. alpha-Isopropylmalate + CoA <=> Acetyl-CoA + 3-Methyl-2-oxobutanoic acid + H2O (R01213, EC 2.3.3.13). Catalysed by 2-isopropylmalate synthase: leuA (OG979_05595), cimA (OG979_07325), leuA (OG979_31405).
2. alpha-Isopropylmalate => (2R,3S)-3-Isopropylmalate. alpha-Isopropylmalate <=> 2-Isopropylmaleate + H2O (R03968, EC 4.2.1.33). Catalysed by 3-isopropylmalate/(R)-2-methylmalate dehydratase large subunit: leuC (OG979_07105), OG979_35465; 3-isopropylmalate/(R)-2-methylmalate dehydratase small subunit: leuD (OG979_07100), OG979_35460. Then: (2R,3S)-3-Isopropylmalate <=> 2-Isopropylmaleate + H2O (R04001, EC 4.2.1.33). Catalysed by 3-isopropylmalate/(R)-2-methylmalate dehydratase large subunit: leuC, OG979_35465; 3-isopropylmalate/(R)-2-methylmalate dehydratase small subunit: leuD, OG979_35460.
3. (2R,3S)-3-Isopropylmalate => 4-Methyl-2-oxopentanoate. (2R,3S)-3-Isopropylmalate + NAD+ <=> (2S)-2-Isopropyl-3-oxosuccinate + NADH + H+ (R04426, EC 1.1.1.85). Catalysed by 3-isopropylmalate dehydrogenase: OG979_07345. Then: 4-Methyl-2-oxopentanoate + CO2 <=> (2S)-2-Isopropyl-3-oxosuccinate (R01652). Non-enzymatic.

Ectoine biosynthesis, aspartate => ectoine (module M00033, complete in this genome)
1. L-Aspartate => 4-Phospho-L-aspartate. ATP + L-Aspartate <=> ADP + 4-Phospho-L-aspartate (R00480, EC 2.7.2.4). Catalysed by aspartate kinase: OG979_18970.
2. 4-Phospho-L-aspartate => L-Aspartate 4-semialdehyde. L-Aspartate 4-semialdehyde + Orthophosphate + NADP+ <=> 4-Phospho-L-aspartate + NADPH + H+ (R02291, EC 1.2.1.11). Catalysed by aspartate-semialdehyde dehydrogenase: OG979_14825, OG979_18975.
3. L-Aspartate 4-semialdehyde => L-2,4-Diaminobutanoate. L-Glutamate + L-Aspartate 4-semialdehyde <=> 2-Oxoglutarate + L-2,4-Diaminobutanoate (R06977, EC 2.6.1.76). Catalysed by diaminobutyrate-2-oxoglutarate transaminase: ectB (OG979_03275).
4. L-2,4-Diaminobutanoate => N(gamma)-Acetyldiaminobutyrate. L-2,4-Diaminobutanoate + Acetyl-CoA <=> N(gamma)-Acetyldiaminobutyrate + CoA (R06978, EC 2.3.1.178). Catalysed by L-2,4-diaminobutyric acid acetyltransferase: ectA (OG979_03270).
5. N(gamma)-Acetyldiaminobutyrate => Ectoine. N(gamma)-Acetyldiaminobutyrate <=> H2O + Ectoine (R06979, EC 4.2.1.108). Catalysed by L-ectoine synthase: OG979_03280.

Lysine biosynthesis, mediated by LysW, 2-aminoadipate => lysine (module M00031, partly present)
1. L-2-Aminoadipate => LysW-gamma-L-alpha-aminoadipate. L-2-Aminoadipate + alpha-Aminoadipate carrier protein LysW + ATP <=> LysW-gamma-L-alpha-aminoadipate + ADP + Orthophosphate (R09775, EC 6.3.2.43). Catalysed by [lysine-biosynthesis-protein LysW]---L-2-aminoadipate ligase: lysX (OG979_26760).
2. LysW-gamma-L-alpha-aminoadipate => LysW-gamma-L-alpha-aminoadipyl 6-phosphate. LysW-gamma-L-alpha-aminoadipate + ATP <=> LysW-gamma-L-alpha-aminoadipyl 6-phosphate + ADP (R09776, EC 2.7.2.17). Catalysed by [amino group carrier protein]-L-2-aminoadipate/L-glutamate 6-kinase: OG979_26750.
3. LysW-gamma-L-alpha-aminoadipyl 6-phosphate => LysW-gamma-L-alpha-aminoadipate 6-semialdehyde. LysW-gamma-L-alpha-aminoadipyl 6-phosphate + NADPH + H+ <=> LysW-gamma-L-alpha-aminoadipate 6-semialdehyde + NADP+ + Orthophosphate (R09777, EC 1.2.1.103). Catalysed by [amino group carrier protein]-6-phospho-L-2-aminoadipate/5-phospho-L-glutamate reductase: argC (OG979_26755).
4. LysW-gamma-L-alpha-aminoadipate 6-semialdehyde => LysW-gamma-L-lysine. Reaction R09778. No gene is listed for this step.
5. LysW-gamma-L-lysine => L-Lysine. LysW-gamma-L-lysine + H2O <=> L-Lysine + alpha-Aminoadipate carrier protein LysW (R09779, EC 3.5.1.130). Catalysed by [amino group carrier protein]-lysine/ornithine hydrolase: OG979_26745.

Ornithine biosynthesis, mediated by LysW, glutamate => ornithine (module M00763, partly present)
1. L-Glutamate => LysW-L-glutamate. Reaction R10929. No gene is listed for this step.
2. LysW-L-glutamate => LysW-L-glutamyl 5-phosphate. LysW-L-glutamate + ATP <=> LysW-L-glutamyl 5-phosphate + ADP (R10930, EC 2.7.2.19). Catalysed by [amino group carrier protein]-L-2-aminoadipate/L-glutamate 6-kinase: OG979_26750.
3. LysW-L-glutamyl 5-phosphate => LysW-L-glutamate 5-semialdehyde. LysW-L-glutamyl 5-phosphate + NADPH + H+ <=> LysW-L-glutamate 5-semialdehyde + NADP+ + Orthophosphate (R10931, EC 1.2.1.106). Catalysed by [amino group carrier protein]-6-phospho-L-2-aminoadipate/5-phospho-L-glutamate reductase: argC.
4. LysW-L-glutamate 5-semialdehyde => LysW-L-ornithine. Reaction R10932. No gene is listed for this step.
5. LysW-L-ornithine => L-Ornithine. LysW-L-ornithine + H2O <=> L-Ornithine + alpha-Aminoadipate carrier protein LysW (R10933, EC 3.5.1.132). Catalysed by [amino group carrier protein]-lysine/ornithine hydrolase: OG979_26745.

Isoleucine biosynthesis, pyruvate => 2-oxobutanoate (module M00535, partly present)
1. Pyruvate => (R)-2-Methylmalate. Reaction R07399. No gene is listed for this step.
2. (R)-2-Methylmalate => 2-Methylmaleate. (R)-2-Methylmalate <=> 2-Methylmaleate + H2O (R03896, EC 4.2.1.35). Catalysed by 3-isopropylmalate/(R)-2-methylmalate dehydratase large subunit: leuC, OG979_35465; 3-isopropylmalate/(R)-2-methylmalate dehydratase small subunit: leuD, OG979_35460.
3. 2-Methylmaleate => D-erythro-3-Methylmalate. 2-Methylmaleate + H2O <=> D-erythro-3-Methylmalate (R03898, EC 4.2.1.35). Catalysed by 3-isopropylmalate/(R)-2-methylmalate dehydratase large subunit: leuC, OG979_35465; 3-isopropylmalate/(R)-2-methylmalate dehydratase small subunit: leuD, OG979_35460.
4. D-erythro-3-Methylmalate => 2-Oxobutanoate. 2-Oxobutanoate + CO2 + NADH + H+ <=> D-erythro-3-Methylmalate + NAD+ (R00994, EC 1.1.1.85). Catalysed by 3-isopropylmalate dehydrogenase: OG979_07345.

Further reactions
- 2-Oxoglutarate <=> L-Glutamate. L-Alanine + 2-Oxoglutarate <=> Pyruvate + L-Glutamate (R00258, EC 2.6.1.2). Catalysed by alanine-synthesizing transaminase: OG979_29230.
- Links 2-Oxoglutarate + L-Phenylalanine and L-Glutamate + Phenylpyruvate. L-Phenylalanine + 2-Oxoglutarate <=> Phenylpyruvate + L-Glutamate (R00694, EC 2.6.1.1). Catalysed by aspartate aminotransferase: OG979_10145, OG979_22465, OG979_41425.
- Links 2-Oxoglutarate + L-Tyrosine and L-Glutamate + 3-(4-Hydroxyphenyl)pyruvate. L-Tyrosine + 2-Oxoglutarate <=> 3-(4-Hydroxyphenyl)pyruvate + L-Glutamate (R00734, EC 2.6.1.1). Catalysed by aspartate aminotransferase: OG979_10145, OG979_22465, OG979_41425.
- 2-Oxoglutarate => Succinyl-CoA. 2 Reduced ferredoxin + Succinyl-CoA + CO2 + 2 H+ <=> 2 Oxidized ferredoxin + 2-Oxoglutarate + CoA (R01197, EC 1.2.7.11, 1.2.7.3). Catalysed by 2-oxoglutarate/2-oxoacid ferredoxin oxidoreductase subunit alpha: OG979_22145; 2-oxoglutarate/2-oxoacid ferredoxin oxidoreductase subunit beta: OG979_22140.
- 2-Oxoglutarate => Succinyl-CoA. 2-Oxoglutarate + CoA + NAD+ <=> Succinyl-CoA + CO2 + NADH + H+ (R08549, EC 1.2.1.105). Catalysed by dihydrolipoyl dehydrogenase: lpdA (OG979_04835), lpdA (OG979_26155); multifunctional 2-oxoglutarate metabolism enzyme: OG979_08115.
- 2-Oxoadipate => Glutaryl-CoA. 2-Oxoadipate + CoA + NAD+ <=> Glutaryl-CoA + CO2 + NADH + H+ (R01933, EC 1.2.1.-). Catalysed by dihydrolipoyl dehydrogenase: lpdA.
- 2-Oxoadipate <=> L-2-Aminoadipate. L-2-Aminoadipate + 2-Oxoglutarate <=> 2-Oxoadipate + L-Glutamate (R01939, EC 2.6.1.39). Catalysed by 2-aminoadipate transaminase: OG979_18420.
- Pyruvate => Acetyl-CoA. Pyruvate + CoA + NAD+ <=> Acetyl-CoA + CO2 + NADH + H+ (R00209, EC 1.2.1.104). Catalysed by pyruvate dehydrogenase E1 component subunit alpha: pdhA (OG979_30730); pyruvate dehydrogenase E1 component subunit beta: OG979_30725; pyruvate dehydrogenase E1 component: OG979_25135, aceE (OG979_30020); dihydrolipoyl dehydrogenase: lpdA; pyruvate dehydrogenase E2 component (dihydrolipoyllysine-residue acetyltransferase): sucB (OG979_04840), OG979_30720.
- Pyruvate => Acetyl-CoA. 2 Reduced ferredoxin + Acetyl-CoA + CO2 + 2 H+ <=> 2 Oxidized ferredoxin + Pyruvate + CoA (R01196, EC 1.2.7.11). Catalysed by 2-oxoglutarate/2-oxoacid ferredoxin oxidoreductase subunit alpha: OG979_22145; 2-oxoglutarate/2-oxoacid ferredoxin oxidoreductase subunit beta: OG979_22140.
- 3-Methyl-2-oxobutanoic acid => 2-Methylpropanoyl-CoA. 3-Methyl-2-oxobutanoic acid + CoA + NAD+ <=> 2-Methylpropanoyl-CoA + CO2 + NADH + H+ (R01210, EC 1.2.1.25). Catalysed by 2-oxoisovalerate dehydrogenase E1 component subunit alpha: pdhA (OG979_16180), pdhA (OG979_32010); 2-oxoisovalerate dehydrogenase E1 component subunit beta: OG979_16185, OG979_32005; dihydrolipoyl dehydrogenase: lpdA; 2-oxoisovalerate dehydrogenase E2 component (dihydrolipoyl transacylase): OG979_16190, OG979_32000; 2-oxoisovalerate dehydrogenase E1 component: OG979_39945.
- 2-Oxobutanoate <=> (S)-2-Aminobutanoate. (S)-2-Aminobutanoate + 2-Oxoglutarate <=> 2-Oxobutanoate + L-Glutamate (R10991, EC 2.6.1.42). Catalysed by branched-chain amino acid aminotransferase: OG979_07340, OG979_34330.
- (S)-3-Methyl-2-oxopentanoic acid => (S)-2-Methylbutanoyl-CoA. (S)-3-Methyl-2-oxopentanoic acid + CoA + NAD+ <=> (S)-2-Methylbutanoyl-CoA + CO2 + NADH + H+ (R03171, EC 1.2.1.25). Catalysed by 2-oxoisovalerate dehydrogenase E1 component subunit alpha: pdhA; 2-oxoisovalerate dehydrogenase E1 component subunit beta: OG979_16185, OG979_32005; dihydrolipoyl dehydrogenase: lpdA; 2-oxoisovalerate dehydrogenase E2 component (dihydrolipoyl transacylase): OG979_16190, OG979_32000; 2-oxoisovalerate dehydrogenase E1 component: OG979_39945.
- Oxaloacetate <=> L-Aspartate. L-Aspartate + 2-Oxoglutarate <=> Oxaloacetate + L-Glutamate (R00355, EC 2.6.1.1). Catalysed by aspartate aminotransferase: OG979_10145, OG979_22465, OG979_41425.
- alpha-Isopropylmalate => (2R,3S)-3-Isopropylmalate. (2R,3S)-3-Isopropylmalate <=> alpha-Isopropylmalate (R10170, EC 4.2.1.33). Catalysed by 3-isopropylmalate/(R)-2-methylmalate dehydratase large subunit: leuC, OG979_35465; 3-isopropylmalate/(R)-2-methylmalate dehydratase small subunit: leuD, OG979_35460.
- (2R,3S)-3-Isopropylmalate => 4-Methyl-2-oxopentanoate. (2R,3S)-3-Isopropylmalate + NAD+ <=> 4-Methyl-2-oxopentanoate + CO2 + NADH + H+ (R10052, EC 1.1.1.85). Catalysed by 3-isopropylmalate dehydrogenase: OG979_07345.
- 4-Methyl-2-oxopentanoate <=> L-Leucine. L-Leucine + 2-Oxoglutarate <=> 4-Methyl-2-oxopentanoate + L-Glutamate (R01090, EC 2.6.1.42). Catalysed by branched-chain amino acid aminotransferase: OG979_07340, OG979_34330.
- 4-Methyl-2-oxopentanoate => 3-Methylbutanoyl-CoA. 4-Methyl-2-oxopentanoate + CoA + NAD+ <=> 3-Methylbutanoyl-CoA + CO2 + NADH + H+ (R01651, EC 1.2.1.25). Catalysed by 2-oxoisovalerate dehydrogenase E1 component subunit alpha: pdhA; 2-oxoisovalerate dehydrogenase E1 component subunit beta: OG979_16185, OG979_32005; dihydrolipoyl dehydrogenase: lpdA; 2-oxoisovalerate dehydrogenase E2 component (dihydrolipoyl transacylase): OG979_16190, OG979_32000; 2-oxoisovalerate dehydrogenase E1 component: OG979_39945.
- L-Alanine <=> Pyruvate. L-Alanine + Glyoxylate <=> Pyruvate + Glycine (R00369, EC 2.6.1.-). Catalysed by 2-aminoadipate transaminase: OG979_18420.
- 2-(2'-Methylthio)ethylmalic acid <=> 3-(2'-Methylthio)ethylmalic acid (R08620, EC 4.2.1.170). Catalysed by 3-isopropylmalate/(R)-2-methylmalate dehydratase large subunit: leuC, OG979_35465.
- Links 2-Oxo-5-methylthiopentanoic acid and Homomethionine. 2-Oxo-5-methylthiopentanoic acid + L-Amino acid <=> Homomethionine + 2-Oxo acid (R08622, EC 2.6.1.-). Catalysed by branched-chain amino acid aminotransferase: OG979_07340, OG979_34330.
- 2-(3'-Methylthio)propylmalic acid <=> 3-(3'-Methylthio)propylmalic acid (R08624, EC 4.2.1.170). Catalysed by 3-isopropylmalate/(R)-2-methylmalate dehydratase large subunit: leuC, OG979_35465.
- Links 2-Oxo-6-methylthiohexanoic acid and Dihomomethionine. 2-Oxo-6-methylthiohexanoic acid + L-Amino acid <=> Dihomomethionine + 2-Oxo acid (R08626, EC 2.6.1.-). Catalysed by branched-chain amino acid aminotransferase: OG979_07340, OG979_34330.
- 2-(4'-Methylthio)butylmalic acid <=> 3-(4'-Methylthio)butylmalic acid (R08628, EC 4.2.1.170). Catalysed by 3-isopropylmalate/(R)-2-methylmalate dehydratase large subunit: leuC, OG979_35465.
- 2-(5'-Methylthio)pentylmalic acid <=> 3-(5'-Methylthio)pentylmalic acid (R08634, EC 4.2.1.170). Catalysed by 3-isopropylmalate/(R)-2-methylmalate dehydratase large subunit: leuC, OG979_35465.
- 2-(6'-Methylthio)hexylmalic acid <=> 3-(6'-Methylthio)hexylmalic acid (R08641, EC 4.2.1.170). Catalysed by 3-isopropylmalate/(R)-2-methylmalate dehydratase large subunit: leuC, OG979_35465.
- 2-(7'-Methylthio)heptylmalic acid <=> 3-(7'-Methylthio)heptylmalic acid (R08645, EC 4.2.1.170). Catalysed by 3-isopropylmalate/(R)-2-methylmalate dehydratase large subunit: leuC, OG979_35465.

Modules complete in this genome
- Valine/isoleucine biosynthesis, pyruvate => valine / 2-oxobutanoate => isoleucine (M00019)
- Ornithine biosynthesis, glutamate => ornithine (M00028)
- Ectoine biosynthesis, aspartate => ectoine (M00033)
- Citrate cycle, first carbon oxidation, oxaloacetate => 2-oxoglutarate (M00010)
- Citrate cycle, second carbon oxidation, 2-oxoglutarate => oxaloacetate (M00011)
- Leucine biosynthesis, 2-oxoisovalerate => 2-oxoisocaproate (M00432)
- Pyruvate oxidation, pyruvate => acetyl-CoA (M00307)
